Pathway: Chloroalkane and chloroalkene degradation - Corynebacterium diphtheriae C7 (beta)
KEGG pathway cds00625
Organism: Corynebacterium diphtheriae C7 (beta) (Prokaryotes > Bacteria > Actinomycetota > Corynebacterium)
Projected from a reference pathway through KEGG orthologs, so not all of it need apply to this organism.
Class: Metabolism > Xenobiotics biodegradation and metabolism

## Reactions
- trans-3-Chloro-2-propene-1-ol => trans-3-Chloroallyl aldehyde. trans-3-Chloro-2-propene-1-ol + NAD+ <=> trans-3-Chloroallyl aldehyde + NADH + H+ (R05233, EC 1.1.1.1). Catalysed by alcohol dehydrogenase, propanol-preferring: adhA (CDC7B_2086).
- cis-3-Chloro-2-propene-1-ol => cis-3-Chloroallyl aldehyde. cis-3-Chloro-2-propene-1-ol + NAD+ <=> cis-3-Chloroallyl aldehyde + NADH + H+ (R05234, EC 1.1.1.1). Catalysed by alcohol dehydrogenase, propanol-preferring: adhA.

## Compounds on the reference map, across all species
CO2; Acetyl-CoA; Glyoxylate; Formate; Formaldehyde; Acetaldehyde; Glycolate; Oxalate; 3-Oxopropanoate; CO; Ethylene glycol; Acetylene; Dichloromethane; Ethylene; Ethylene oxide; trans-1,3-Dichloropropene; cis-1,3-Dichloropropene; trans-3-Chloro-2-propene-1-ol; cis-3-Chloro-2-propene-1-ol; trans-3-Chloroallyl aldehyde; trans-3-Chloroacrylic acid; cis-3-Chloroacrylic acid; 1,2-Dichloroethane; 2-Chloroethanol; Chloroacetaldehyde; Chloroacetic acid; Tetrachloroethene; Trichloroethene; trans-1,2-Dichloroethene; cis-1,2-Dichloroethene; Vinyl chloride; Trichloroethanol; TCE epoxide; Dichloroacetate; Trichloroacetate; Chloral; cis-3-Chloroallyl aldehyde; 1,1,1-Trichloroethane; 1,1-Dichloroethane; Chloroethane
